AGORA2 Haemophilus sputorum CCUG 13788: Methionine and cysteine metabolism
Organism: Haemophilus sputorum CCUG 13788
22 reactions and 22 genes.
Reactions are grouped by the subsystem they have in other AGORA2 strains.

1. Methyltransferase, EC 2.1.1.-
   5 Methyltetrahydropteroyltri L glutamate + S-Adenosyl-L-homocysteine + proton ⇌ S-Adenosyl-L-methionine + Tetrahydropteroyltri L glutamate  (cytoplasm)
   Genes: g.23371.CDS.471

2. Adenosylhomocysteinase, EC 3.3.1.1
   S-Adenosyl-L-homocysteine + Water ⇌ Adenosine + L-homocysteine  (cytoplasm)
   Genes: g.23371.CDS.1164

3. Cystathionine Beta-Synthase, EC 4.2.1.22
   L-homocysteine + L-serine → L-cystathionine + Water  (cytoplasm)
   Genes: 1035839.4.160_5.peg

4. cystathionine b-lyase, EC 4.4.1.8
   L-cystathionine + Water → L-homocysteine + Ammonium + Pyruvate  (cytoplasm)
   Genes: 1035839.4.1394_18.peg

5. Methionine Synthase, EC 2.1.1.13
   5-Methyltetrahydrofolate + L-homocysteine → proton + L-methionine + 5,6,7,8-Tetrahydrofolate  (cytoplasm)
   Genes: 1035839.4.358.peg

6. Methionine Adenosyltransferase, EC 2.5.1.6
   ATP + Water + L-methionine → S-Adenosyl-L-methionine + hydrogenphosphate + Diphosphate  (cytoplasm)
   Genes: g.23371.CDS.1187

7. L-methionine-S-oxide reductase, reversible, EC 1.8.4.13, 1.8.4.14
   L-Methionine Sulfoxide + Reduced thioredoxin ⇌ Water + L-methionine + Oxidized thioredoxin  (cytoplasm)
   Genes: g.23371.CDS.378 or g.23371.CDS.1779

8. cysteine synthase (Thiosulfate), EC 2.5.1.47
   O-Acetyl-L-serine + Reduced thioredoxin + thiosulfate(2-) ⇌ Acetate + L-cysteine + proton + Sulfite + Oxidized thioredoxin  (cytoplasm)
   Genes: 1035839.4.peg.160

9. Cysteine Desulfhydrase, EC 4.4.1.1
   L-cysteine + Water → Hydrogen sulfide + Ammonium + Pyruvate  (cytoplasm)
   Genes: g.23371.CDS.1746

10. cysteine synthase, EC 2.5.1.47
   O-Acetyl-L-serine + Hydrogen sulfide → Acetate + L-cysteine + proton  (cytoplasm)
   Genes: 1035839.4.160_5.peg

11. O-Acetyl-L-homoserine succinate-lyase (adding cysteine), EC 2.5.1.48
   O-Acetyl-L-homoserine + L-cysteine → Acetate + L-cystathionine + proton  (cytoplasm)
   Genes: 1035839.4.1483.peg

12. O-succinylhomoserine lyase reversible, EC 4.2.99.9
   L-cysteine + O-Succinyl-L-homoserine ⇌ L-cystathionine + proton + Succinate  (cytoplasm)
   Genes: 1035839.4.peg.1483

13. O-succinylhomoserine lyase (H2S), irreversible, EC 4.2.99.9
   Hydrogen sulfide + O-Succinyl-L-homoserine → proton + L-homocysteine + Succinate  (cytoplasm)
   Genes: 1035839.4.peg.1483

14. 5 methyltetrahydropteroyltriglutamate homocysteine S methyltransferase, EC 2.1.1.14
   5 Methyltetrahydropteroyltri L glutamate + L-homocysteine → L-methionine + Tetrahydropteroyltri L glutamate  (cytoplasm)
   Genes: 1035839.4.128_18.peg

15. S-adenosylhomocysteine nucleosidase reversible, EC 3.2.2.9
   S-Adenosyl-L-homocysteine + Water ⇌ Adenine + S-Ribosyl-L-homocysteine  (cytoplasm)
   Genes: g.23371.CDS.215 and g.23371.CDS.215

16. S-ribosylhomocysteine cleavage enzyme, EC 4.4.1.21
   S-Ribosyl-L-homocysteine → 4,5-dihydroxy-2,3-pentanedione + L-homocysteine  (cytoplasm)
   Genes: g.23371.CDS.1165

17. homoserine O-trans-acetylase, EC 2.3.1.31
   Acetyl-CoA + L-homoserine ⇌ O-Acetyl-L-homoserine + Coenzyme A  (cytoplasm)
   Genes: 1035839.4.552.peg

18. 3-Mercaptolactate:NAD+ Oxidoreductase, EC 1.1.1.27
   3-Mercaptolactate + Nicotinamide adenine dinucleotide ⇌ proton + 3-mercaptopyruvate + Nicotinamide adenine dinucleotide - reduced  (cytoplasm)
   Genes: g.23371.CDS.85

19. 3-Mercaptopyruvate Sulfurtransferase, EC 2.8.1.2
   hydrogen cyanide + 3-mercaptopyruvate → proton + Pyruvate + thiocyanate  (cytoplasm)
   Genes: g.23371.CDS.908

20. Serine acetyltransferase (EC 2.3.1.30)
   Acetyl-CoA + L-serine → O-Acetyl-L-serine + Coenzyme A  (cytoplasm)
   Genes: 1035839.4.281_1.peg or 1035839.4.777_2.peg

21. O-succinylhomoserine lyase (elimination)
   Water + O-Succinyl-L-homoserine → 2-Oxobutanoate + proton + Ammonium + Succinate  (cytoplasm)
   Genes: g.23371.CDS.1219

22. L-Serine Ammonia-Lyase Ec:4.3.1.17
   L-serine → Ammonium + Pyruvate  (cytoplasm)
   Genes: g.23371.CDS.833

Genes: g.23371.CDS.471, g.23371.CDS.1164, g.23371.CDS.215, g.23371.CDS.1746, 1035839.4.160_5.peg, 1035839.4.peg.160, 1035839.4.1394_18.peg, 1035839.4.552.peg, g.23371.CDS.85, g.23371.CDS.908, g.23371.CDS.1187, 1035839.4.1483.peg, 1035839.4.358.peg, g.23371.CDS.378, g.23371.CDS.1779, 1035839.4.128_18.peg, g.23371.CDS.1165, 1035839.4.281_1.peg, 1035839.4.777_2.peg, 1035839.4.peg.1483, g.23371.CDS.1219, g.23371.CDS.833